One subsystem of AGORA2 Salmonella enterica subsp enterica serovar Montevideo str 531954, a genome-scale metabolic model of Salmonella enterica subsp enterica serovar Montevideo str 531954, version 2.01: 8 reactions and 12 genes.

1. 2-Dehydro-3-deoxy-L-arabinonate hydro-lyase, EC 4.2.1.43
   2-Dehydro-3-deoxy-L-pentonate -> 2,5-Dioxopentanoate + Water  (cytosol)
   Genes: WP_000048160.1 or SEEM954_RS37680
   MetaNetX MNXR7131

2. L-ascorbate 6-phosphate lactonase, EC 3.1.1.-
   L-ascorbate-6-phosphate + Water -> 3-keto-L-gulonate-6-phosphate + proton  (cytosol)
   Genes: SEEM954_RS27660
   MetaNetX MNXR68413

3. galactarate dehydratase, EC 4.2.1.42
   D-Galactarate -> 5-Dehydro-4-deoxy-D-glucarate + Water  (cytosol)
   Genes: (WP_000739135.1 or SEEM954_RS22355) or (WP_000822141.1 or SEEM954_RS25450)
   MetaNetX MNXR2498

4. 5-dehydro-4-deoxyglucarate aldolase, EC 4.1.2.20
   5-Dehydro-4-deoxy-D-glucarate -> 2-Hydroxy-3-oxopropanoate + Pyruvate  (cytosol)
   Genes: SEEM954_RS22350
   MetaNetX MNXR2674

5. 2-dehydro-3-deoxyglucarate aldolase (EC 4.1.2.20)
   2-Hydroxy-3-oxopropanoate + Pyruvate <-> 2-Dehydro-3-deoxy-D-glucarate  (cytosol)
   Genes: SEEM954_RS22350
   MetaNetX MNXR6097

6. glucarate dehydratase, EC 4.2.1.40
   D-glucarate(2-) -> 5-Dehydro-4-deoxy-D-glucarate + Water  (cytosol)
   Genes: WP_071585770.1 or WP_000107113.1 or SEEM954_RS40995
   MetaNetX MNXR2675

7. D-glucarate hydro-lyase, EC 4.2.1.40
   D-glucarate(2-) -> 2-Dehydro-3-deoxy-D-glucarate + Water  (cytosol)
   Genes: WP_000107113.1 or SEEM954_RS40995 or WP_071585770.1
   MetaNetX MNXR17798

8. L-Gulono-1,4-lactone lactonohydrolase
   L-gulono-1,4-lactone + Water <-> L-gulonate + proton  (cytosol)
   Genes: WP_000560525.1

Subsystem: Ascorbate and aldarate metabolism